One subsystem of Path2Models BMID000000140262, a genome-scale metabolic model of Corynebacterium pseudotuberculosis 3/99-5: 27 reactions and 24 genes.
The model assigns no subsystems; reactions are grouped by the KEGG pathway of their KEGG reaction, so a group may be only a fragment of its pathway. Arrows are two-way because the pipeline did not curate directions.

1. 5,10-methylenetetrahydrofolate,NADPH:dUMP C-methyltransferase, EC 2.1.1.148
   H(+) + (6R)-5,10-methylenetetrahydrofolate + dUMP + NADPH <-> dTMP + NADP(+) + (6S)-5,6,7,8-tetrahydrofolate  (intracellular)
   Genes: Cp3995_1298 or MetaCyc_GJTM_1336_MONOMER
   KEGG R06613

2. 5,10-Methylenetetrahydrofolate:dUMP C-methyltransferase, EC 2.1.1.45
   (6R)-5,10-methylenetetrahydrofolate + dUMP <-> dTMP + dihydrofolate(2-)  (intracellular)
   Genes: Cp3995_0643 or MetaCyc_GJTM_664_MONOMER
   KEGG R02101

3. 5,6,7,8-tetrahydrofolate:NAD+ oxidoreductase, EC 1.5.1.3
   H(+) + NADH(2-) + dihydrofolate(2-) <-> (6S)-5,6,7,8-tetrahydrofolate + NAD(+)  (intracellular)
   Genes: Cp3995_0642
   KEGG R00936

4. dihydrofolate:NAD+ oxidoreductase, EC 1.5.1.3
   H(+) + NADH(2-) + folate <-> dihydrofolate(2-) + NAD(+)  (intracellular)
   Genes: Cp3995_0642
   KEGG R02235

5. 5,6,7,8-tetrahydrofolate:NADP+ oxidoreductase, EC 1.5.1.3
   H(+) + dihydrofolate(2-) + NADPH <-> NADP(+) + (6S)-5,6,7,8-tetrahydrofolate  (intracellular)
   Genes: Cp3995_0642 or MetaCyc_GJTM_663_MONOMER
   KEGG R00939

6. dihydrofolate:NADP+ oxidoreductase, EC 1.5.1.3
   H(+) + NADPH + folate <-> dihydrofolate(2-) + NADP(+)  (intracellular)
   Genes: Cp3995_0642
   KEGG R02236

7. 5-methyltetrahydrofolate:NADP+ oxidoreductase, EC 1.5.1.20, 1.7.99.5
   H(+) + (6R)-5,10-methylenetetrahydrofolate + NADPH <-> 5-methyltetrahydrofolate(2-) + NADP(+)  (intracellular)
   Genes: Cp3995_1446
   KEGG R01224

8. 5-Methyltetrahydrofolate:L-homocysteine S-methyltransferase, EC 2.1.1.13, 2.1.1.14
   L-methionine zwitterion + (6S)-5,6,7,8-tetrahydrofolate <-> homocysteine zwitterion + 5-methyltetrahydrofolate(2-)  (intracellular)
   Genes: Cp3995_1072 or MetaCyc_GJTM_1104_MONOMER
   KEGG R00946

9. 5-methyltetrahydrofolate:NAD+ oxidoreductase, EC 1.5.1.20
   H(+) + NADH(2-) + (6R)-5,10-methylenetetrahydrofolate <-> 5-methyltetrahydrofolate(2-) + NAD(+)  (intracellular)
   Genes: Cp3995_1446 or MetaCyc_GJTM_1484_MONOMER
   KEGG R07168

10. 5-methyltetrahydrofolate:ferredoxin oxidoreductase, EC 1.5.7.1
   2 H(+) + 2 reduced ferredoxin + (6R)-5,10-methylenetetrahydrofolate <-> 2 oxidized ferredoxin + 5-methyltetrahydrofolate(2-)  (intracellular)
   Genes: Cp3995_1446 or MetaCyc_GJTM_1484_MONOMER
   KEGG R01217

11. Trimethylsulfonium:tetrahydrofolate N-methyltransferase, EC 2.1.1.19
   H(+) + 5-methyltetrahydrofolate(2-) + dimethyl sulfide <-> trimethylsulfonium + (6S)-5,6,7,8-tetrahydrofolate  (intracellular)
   KEGG R02573

12. 10-Formyltetrahydrofolate:5'-phosphoribosylglycinamide formyltransferase, EC 2.1.2.2
   H(+) + N(2)-formyl-N(1)-(5-phospho-D-ribosyl)glycinamide(2-) + (6S)-5,6,7,8-tetrahydrofolate <-> 10-formyltetrahydrofolate(2-) + N(1)-(5-phospho-D-ribosyl)glycinamide(1-)  (intracellular)
   Genes: Cp3995_0655 or Cp3995_1887 or Cp3995_0656 or Cp3995_1065 or MetaCyc_GJTM_676_MONOMER
   KEGG R04325

13. 10-Formyltetrahydrofolate:5'-phosphoribosyl-5-amino-4-imidazolecarboxamide formyltransferase, EC 2.1.2.3
   10-formyltetrahydrofolate(2-) + 5-amino-1-(5-phospho-D-ribosyl)imidazole-4-carboxamide(2-) <-> 5-formamido-1-(5-phospho-D-ribosyl)imidazole-4-carboxamide(2-) + (6S)-5,6,7,8-tetrahydrofolate  (intracellular)
   Genes: Cp3995_0656 or Cp3995_0655 or Cp3995_1065 or Cp3995_1887 or MetaCyc_GJTM_677_MONOMER
   KEGG R04560

14. 5,10-Methylenetetrahydrofolate:glycine hydroxymethyltransferase, EC 2.1.2.1
   (6R)-5,10-methylenetetrahydrofolate + H2O + glycine <-> L-serine + (6S)-5,6,7,8-tetrahydrofolate  (intracellular)
   Genes: Cp3995_0740 or Cp3995_1477 or MetaCyc_GJTM_763_MONOMER
   KEGG R00945

15. S-aminomethyldihydrolipoylprotein:(6S)-tetrahydrofolate aminomethyltransferase (ammonia-forming), EC 2.1.2.10
   NH4(+) + dihydrolipoylprotein + (6R)-5,10-methylenetetrahydrofolate <-> (6S)-5,6,7,8-tetrahydrofolate + S(8)-aminomethyldihydrolipoylprotein  (intracellular)
   Genes: Cp3995_1477 or Cp3995_0740
   KEGG R04125

16. R04326, EC 2.1.2.2
   H2O + N(1)-(5-phospho-D-ribosyl)glycinamide(1-) + (6R)-5,10-methenyltetrahydrofolate <-> 2 H(+) + N(2)-formyl-N(1)-(5-phospho-D-ribosyl)glycinamide(2-) + (6S)-5,6,7,8-tetrahydrofolate  (intracellular)
   Genes: Cp3995_0655 or Cp3995_1887
   KEGG R04326

17. 10-Formyltetrahydrofolate:L-methionyl-tRNA N-formyltransferase, EC 2.1.2.9
   (6S)-5,6,7,8-tetrahydrofolate + N-formylmethionyl-tRNA(fMet) <-> 10-formyltetrahydrofolate(2-) + Met-tRNA(Met)  (intracellular)
   Genes: Cp3995_1143
   KEGG R03940

18. 5,10-Methenyltetrahydrofolate 5-hydrolase (decyclizing), EC 3.5.4.9, 6.3.4.3
   H2O + (6R)-5,10-methenyltetrahydrofolate <-> H(+) + 10-formyltetrahydrofolate(2-)  (intracellular)
   Genes: Cp3995_0453 or MetaCyc_GJTM_469_MONOMER or MetaCyc_GJTM_1097_MONOMER
   KEGG R01655

19. Formate:tetrahydrofolate ligase (ADP-forming), EC 3.5.4.9, 6.3.4.3
   ATP + formate + (6S)-5,6,7,8-tetrahydrofolate <-> 10-formyltetrahydrofolate(2-) + ADP + phosphate  (intracellular)
   Genes: Cp3995_1065 or Cp3995_0655 or Cp3995_0656 or Cp3995_1887 or MetaCyc_GJTM_1097_MONOMER
   KEGG R00943

20. 10-Formyltetrahydrofolate amidohydrolase, EC 3.5.1.10
   H2O + 10-formyltetrahydrofolate(2-) <-> H(+) + formate + (6S)-5,6,7,8-tetrahydrofolate  (intracellular)
   KEGG R00944

21. 5,6,7,8-tetrahydrofolate:NAD+ oxidoreductase, EC 1.5.1.3
   2 H(+) + 2 NADH(2-) + folate <-> (6S)-5,6,7,8-tetrahydrofolate + 2 NAD(+)  (intracellular)
   Genes: Cp3995_0642
   KEGG R00937

22. 5,10-methylenetetrahydrofolate:NAD+ oxidoreductase, EC 1.5.1.15, 1.5.1.5
   (6R)-5,10-methylenetetrahydrofolate + NAD(+) <-> NADH(2-) + (6R)-5,10-methenyltetrahydrofolate  (intracellular)
   Genes: Cp3995_0453 or MetaCyc_GJTM_469_MONOMER
   KEGG R01218

23. 5,10-methylenetetrahydrofolate:NADP+ oxidoreductase, EC 1.5.1.5
   (6R)-5,10-methylenetetrahydrofolate + NADP(+) <-> (6R)-5,10-methenyltetrahydrofolate + NADPH  (intracellular)
   Genes: Cp3995_0453 or MetaCyc_GJTM_1097_MONOMER
   KEGG R01220

24. 5-Formyltetrahydrofolate cyclo-ligase (ADP-forming), EC 6.3.3.2
   H(+) + ATP + 5-Formyltetrahydrofolate <-> H(+) + (6R)-5,10-methenyltetrahydrofolate + ADP + phosphate  (intracellular)
   Genes: Cp3995_0678
   KEGG R02301

25. S-Aminomethyldihydrolipoylprotein:(6S)-tetrahydrofolate aminomethyltransferase (ammonia-forming), EC 2.1.2.10
   H2O + (6R)-5,10-methenyltetrahydrofolate <-> H(+) + 5-Formyltetrahydrofolate  (intracellular)
   Genes: Cp3995_1477
   KEGG R02300

26. 5,6,7,8-tetrahydrofolate:NADP+ oxidoreductase, EC 1.5.1.3
   2 H(+) + 2 NADPH + folate <-> 2 NADP(+) + (6S)-5,6,7,8-tetrahydrofolate  (intracellular)
   Genes: Cp3995_0642
   KEGG R00940

27. 5,10-Methylenetetrahydrofolate:D-alanine 2-hydroxymethyltransferase, EC 2.1.2.7
   D-alanine zwitterion + (6R)-5,10-methylenetetrahydrofolate + H2O <-> 2-methylserine zwitterion + (6S)-5,6,7,8-tetrahydrofolate  (intracellular)
   Genes: Cp3995_0740 or Cp3995_1477
   KEGG R01225

Genes: Cp3995_0655, Cp3995_1887, Cp3995_0656, Cp3995_1065, MetaCyc_GJTM_676_MONOMER, MetaCyc_GJTM_677_MONOMER, Cp3995_1298, MetaCyc_GJTM_1336_MONOMER, Cp3995_0643, MetaCyc_GJTM_664_MONOMER, Cp3995_0740, Cp3995_1477, MetaCyc_GJTM_763_MONOMER, Cp3995_1072, MetaCyc_GJTM_1104_MONOMER, Cp3995_0642, MetaCyc_GJTM_663_MONOMER, Cp3995_1446, MetaCyc_GJTM_1484_MONOMER, Cp3995_0453, MetaCyc_GJTM_469_MONOMER, MetaCyc_GJTM_1097_MONOMER, Cp3995_0678, Cp3995_1143

Subsystem: One carbon pool by folate